TBE6-bin-03 (celawson87/reverseEcology): Porphyrin and chlorophyll metabolism
Organism: an organism or community that the file does not name
8 reactions and 11 genes.
The model file names no subsystems; reactions are grouped by the subsystem or pathway that their identifiers have in BiGG, VMH, KEGG or MetaCyc, so a group may be only a fragment of its pathway.

1. Uroporphyrinogen I carboxy-lyase, EC 4.1.1.37
   4 H+ + UroporphyrinogenI <=> 4 CO2 + CoproporphyrinogenI  (cytosol)
   Genes: TBE6-bin-03_CDS_2377 or TBE6-bin-03_CDS_2304 or TBE6-bin-03_CDS_2305

2. 5 aminolevulinate hydro lyase adding 5 aminolevulinate and cyclizing porphobilinogen forming, EC 4.2.1.24
   2 5-Aminolevulinate => 2 H2O + H+ + Porphobilinogen  (cytosol)
   Genes: TBE6-bin-03_CDS_223 or TBE6-bin-03_CDS_1484

3. porphobilinogen 4 2 carboxyethyl 3 carboxymethylpyrrol 2 ylmethyltransferase hydrolysing, EC 2.5.1.61, 4.3.1.8
   H2O + 4 Porphobilinogen => 4 NH3 + Hydroxymethylbilane  (cytosol)
   Genes: TBE6-bin-03_CDS_1640

4. Uroporphyrinogen-III carboxy-lyase, EC 4.1.1.37
   4 H+ + UroporphyrinogenIII <=> 4 CO2 + CoproporphyrinogenIII  (cytosol)
   Genes: TBE6-bin-03_CDS_2377 or TBE6-bin-03_CDS_2304 or TBE6-bin-03_CDS_2305

5. protoheme ferro lyase protoporphyrin forming, EC 4.99.1.1
   Protoporphyrin + Fe2+ <=> Heme + 2 H+  (cytosol)
   Genes: TBE6-bin-03_CDS_1361

6. protoheme IX farnesyltransferase, EC 2.5.1.-
   H2O + Heme + Farnesyldiphosphate <=> PPi + H+ + hemeO  (cytosol)
   Genes: TBE6-bin-03_CDS_1720 or TBE6-bin-03_CDS_2411

7. L-Glutamate:tRNA(Glu) ligase (AMP-forming), EC 6.1.1.17, 6.1.1.24
   ATP + L-Glutamate + tRNA-Glu => PPi + AMP + H+ + L-Glutamyl-tRNA-Glu  (cytosol)
   Genes: TBE6-bin-03_CDS_2511

8. L glutamate semialdehyde NADP oxidoreductaseL glutamyl tRNAGlu forming, EC 1.2.1.70
   NADPH + H+ + L-Glutamyl-tRNA-Glu <=> NADP + L-Glutamate1-semialdehyde + tRNA-Glu  (cytosol)
   Genes: TBE6-bin-03_CDS_1453